# Fatty acid metabolism - Streptomyces sp. Go40/10
KEGG pathway stgo01212
Organism: Streptomyces sp. Go40/10 (Prokaryotes > Bacteria > Actinomycetota > Streptomyces)
Derived from the reference map by orthology, which does not show that the pathway is active here.
Only part of this genome's gene assignments is listed here.
Class: Pathway map

beta-Oxidation (module M00087, complete in this genome):
1. Palmitoyl-CoA => trans-Hexadec-2-enoyl-CoA. Palmitoyl-CoA + FAD <=> trans-Hexadec-2-enoyl-CoA + FADH2 (R01279, EC 1.3.3.6, 1.3.8.7). Catalysed by acyl-CoA oxidase: KBP30_00300, KBP30_41305; acyl-CoA dehydrogenase: KBP30_03075.
2. trans-Hexadec-2-enoyl-CoA <=> (S)-3-Hydroxyhexadecanoyl-CoA. (S)-3-Hydroxyhexadecanoyl-CoA <=> trans-Hexadec-2-enoyl-CoA + H2O (R04738, EC 4.2.1.17). Catalysed by enoyl-CoA hydratase: KBP30_13680; 3-hydroxyacyl-CoA dehydrogenase / enoyl-CoA hydratase / 3-hydroxybutyryl-CoA epimerase: KBP30_07695.
3. (S)-3-Hydroxyhexadecanoyl-CoA <=> 3-Oxopalmitoyl-CoA. (S)-3-Hydroxyhexadecanoyl-CoA + NAD+ <=> 3-Oxopalmitoyl-CoA + NADH + H+ (R04737, EC 1.1.1.35). Catalysed by 3-hydroxyacyl-CoA dehydrogenase / enoyl-CoA hydratase / 3-hydroxybutyryl-CoA epimerase: KBP30_07695.
4. 3-Oxopalmitoyl-CoA <=> Tetradecanoyl-CoA + Acetyl-CoA. Tetradecanoyl-CoA + Acetyl-CoA <=> CoA + 3-Oxopalmitoyl-CoA (R03991, EC 2.3.1.16). Catalysed by acetyl-CoA acyltransferase: KBP30_11020.
5. Tetradecanoyl-CoA => trans-Tetradec-2-enoyl-CoA. Tetradecanoyl-CoA + FAD <=> trans-Tetradec-2-enoyl-CoA + FADH2 (R03990, EC 1.3.3.6, 1.3.8.7). Catalysed by acyl-CoA oxidase: KBP30_00300, KBP30_41305; acyl-CoA dehydrogenase: KBP30_03075.
6. trans-Tetradec-2-enoyl-CoA <=> (S)-3-Hydroxytetradecanoyl-CoA. (S)-3-Hydroxytetradecanoyl-CoA <=> trans-Tetradec-2-enoyl-CoA + H2O (R04740, EC 4.2.1.17). Catalysed by enoyl-CoA hydratase: KBP30_13680; 3-hydroxyacyl-CoA dehydrogenase / enoyl-CoA hydratase / 3-hydroxybutyryl-CoA epimerase: KBP30_07695.
7. (S)-3-Hydroxytetradecanoyl-CoA <=> 3-Oxotetradecanoyl-CoA. (S)-3-Hydroxytetradecanoyl-CoA + NAD+ <=> 3-Oxotetradecanoyl-CoA + NADH (R04739, EC 1.1.1.35). Catalysed by 3-hydroxyacyl-CoA dehydrogenase / enoyl-CoA hydratase / 3-hydroxybutyryl-CoA epimerase: KBP30_07695.
8. 3-Oxotetradecanoyl-CoA <=> Lauroyl-CoA + Acetyl-CoA. Lauroyl-CoA + Acetyl-CoA <=> CoA + 3-Oxotetradecanoyl-CoA (R03858, EC 2.3.1.16). Catalysed by acetyl-CoA acyltransferase: KBP30_11020.
9. Lauroyl-CoA => 2-trans-Dodecenoyl-CoA. Lauroyl-CoA + FAD <=> 2-trans-Dodecenoyl-CoA + FADH2 (R03857, EC 1.3.3.6, 1.3.8.7). Catalysed by acyl-CoA oxidase: KBP30_00300, KBP30_41305; acyl-CoA dehydrogenase: KBP30_03075.
10. 2-trans-Dodecenoyl-CoA <=> (S)-3-Hydroxydodecanoyl-CoA. (S)-3-Hydroxydodecanoyl-CoA <=> 2-trans-Dodecenoyl-CoA + H2O (R04170, EC 4.2.1.17). Catalysed by enoyl-CoA hydratase: KBP30_13680; 3-hydroxyacyl-CoA dehydrogenase / enoyl-CoA hydratase / 3-hydroxybutyryl-CoA epimerase: KBP30_07695.
11. (S)-3-Hydroxydodecanoyl-CoA <=> 3-Oxododecanoyl-CoA. (S)-3-Hydroxydodecanoyl-CoA + NAD+ <=> 3-Oxododecanoyl-CoA + NADH + H+ (R04741, EC 1.1.1.35). Catalysed by 3-hydroxyacyl-CoA dehydrogenase / enoyl-CoA hydratase / 3-hydroxybutyryl-CoA epimerase: KBP30_07695.
12. 3-Oxododecanoyl-CoA <=> Decanoyl-CoA + Acetyl-CoA. Decanoyl-CoA + Acetyl-CoA <=> CoA + 3-Oxododecanoyl-CoA (R04742, EC 2.3.1.16). Catalysed by acetyl-CoA acyltransferase: KBP30_11020.
13. Decanoyl-CoA => trans-Dec-2-enoyl-CoA. Decanoyl-CoA + FAD <=> trans-Dec-2-enoyl-CoA + FADH2 (R04754, EC 1.3.3.6, 1.3.8.7). Catalysed by acyl-CoA oxidase: KBP30_00300, KBP30_41305; acyl-CoA dehydrogenase: KBP30_03075.
14. trans-Dec-2-enoyl-CoA <=> (S)-Hydroxydecanoyl-CoA. (S)-Hydroxydecanoyl-CoA <=> trans-Dec-2-enoyl-CoA + H2O (R04744, EC 4.2.1.17). Catalysed by enoyl-CoA hydratase: KBP30_13680; 3-hydroxyacyl-CoA dehydrogenase / enoyl-CoA hydratase / 3-hydroxybutyryl-CoA epimerase: KBP30_07695.
15. (S)-Hydroxydecanoyl-CoA <=> 3-Oxodecanoyl-CoA. Reaction R04743.
16. 3-Oxodecanoyl-CoA <=> Octanoyl-CoA + Acetyl-CoA. Octanoyl-CoA + Acetyl-CoA <=> CoA + 3-Oxodecanoyl-CoA (R03778, EC 2.3.1.16). Catalysed by acetyl-CoA acyltransferase: KBP30_11020.
17. Octanoyl-CoA => trans-Oct-2-enoyl-CoA. Octanoyl-CoA + FAD <=> trans-Oct-2-enoyl-CoA + FADH2 (R03777, EC 1.3.3.6, 1.3.8.7). Catalysed by acyl-CoA oxidase: KBP30_00300, KBP30_41305; acyl-CoA dehydrogenase: KBP30_03075.
18. trans-Oct-2-enoyl-CoA <=> (S)-3-Hydroxyoctanoyl-CoA. (S)-3-Hydroxyoctanoyl-CoA <=> trans-Oct-2-enoyl-CoA + H2O (R04746, EC 4.2.1.17). Catalysed by enoyl-CoA hydratase: KBP30_13680; 3-hydroxyacyl-CoA dehydrogenase / enoyl-CoA hydratase / 3-hydroxybutyryl-CoA epimerase: KBP30_07695.
19. (S)-3-Hydroxyoctanoyl-CoA <=> 3-Oxooctanoyl-CoA. (S)-3-Hydroxyoctanoyl-CoA + NAD+ <=> 3-Oxooctanoyl-CoA + NADH + H+ (R04745, EC 1.1.1.35). Catalysed by 3-hydroxyacyl-CoA dehydrogenase / enoyl-CoA hydratase / 3-hydroxybutyryl-CoA epimerase: KBP30_07695.
20. 3-Oxooctanoyl-CoA <=> Hexanoyl-CoA + Acetyl-CoA. Hexanoyl-CoA + Acetyl-CoA <=> CoA + 3-Oxooctanoyl-CoA (R04747, EC 2.3.1.16). Catalysed by acetyl-CoA acyltransferase: KBP30_11020.
21. Hexanoyl-CoA => trans-Hex-2-enoyl-CoA. Hexanoyl-CoA + FAD <=> trans-Hex-2-enoyl-CoA + FADH2 (R04751, EC 1.3.3.6, 1.3.8.7). Catalysed by acyl-CoA oxidase: KBP30_00300, KBP30_41305; acyl-CoA dehydrogenase: KBP30_03075.
22. trans-Hex-2-enoyl-CoA <=> (S)-Hydroxyhexanoyl-CoA. (S)-Hydroxyhexanoyl-CoA <=> trans-Hex-2-enoyl-CoA + H2O (R04749, EC 4.2.1.17). Catalysed by enoyl-CoA hydratase: KBP30_13680; 3-hydroxyacyl-CoA dehydrogenase / enoyl-CoA hydratase / 3-hydroxybutyryl-CoA epimerase: KBP30_07695.
23. (S)-Hydroxyhexanoyl-CoA <=> 3-Oxohexanoyl-CoA. (S)-Hydroxyhexanoyl-CoA + NAD+ <=> 3-Oxohexanoyl-CoA + NADH + H+ (R04748, EC 1.1.1.35). Catalysed by 3-hydroxyacyl-CoA dehydrogenase / enoyl-CoA hydratase / 3-hydroxybutyryl-CoA epimerase: KBP30_07695.
24. 3-Oxohexanoyl-CoA <=> Butanoyl-CoA + Acetyl-CoA. Acetyl-CoA + Butanoyl-CoA <=> CoA + 3-Oxohexanoyl-CoA (R01177, EC 2.3.1.16, 2.3.1.9). Catalysed by acetyl-CoA C-acetyltransferase: KBP30_07700, KBP30_13975, KBP30_24195, KBP30_36960; acetyl-CoA acyltransferase: KBP30_11020.
25. Butanoyl-CoA <=> Crotonoyl-CoA. Butanoyl-CoA + FAD <=> FADH2 + Crotonoyl-CoA (R01175, EC 1.3.3.6, 1.3.8.7). Catalysed by acyl-CoA oxidase: KBP30_00300, KBP30_41305; acyl-CoA dehydrogenase: KBP30_03075.
26. Crotonoyl-CoA <=> (S)-3-Hydroxybutanoyl-CoA. (S)-3-Hydroxybutanoyl-CoA <=> Crotonoyl-CoA + H2O (R03026, EC 4.2.1.17). Catalysed by enoyl-CoA hydratase: KBP30_13680; 3-hydroxyacyl-CoA dehydrogenase / enoyl-CoA hydratase / 3-hydroxybutyryl-CoA epimerase: KBP30_07695.
27. (S)-3-Hydroxybutanoyl-CoA <=> Acetoacetyl-CoA. (S)-3-Hydroxybutanoyl-CoA + NAD+ <=> Acetoacetyl-CoA + NADH + H+ (R01975, EC 1.1.1.35). Catalysed by 3-hydroxyacyl-CoA dehydrogenase / enoyl-CoA hydratase / 3-hydroxybutyryl-CoA epimerase: KBP30_07695.
28. Acetoacetyl-CoA <=> Acetyl-CoA. 2 Acetyl-CoA <=> CoA + Acetoacetyl-CoA (R00238, EC 2.3.1.16, 2.3.1.9). Catalysed by acetyl-CoA C-acetyltransferase: KBP30_07700, KBP30_13975, KBP30_24195, KBP30_36960; acetyl-CoA acyltransferase: KBP30_11020.

Further reactions:
* Acetyl-[acyl-carrier protein] + Malonyl-[acyl-carrier protein] => Acetoacetyl-[acp]. Acetyl-[acyl-carrier protein] + Malonyl-[acyl-carrier protein] <=> Acetoacetyl-[acp] + CO2 + Acyl-carrier protein (R04355, EC 2.3.1.179). Catalysed by 3-oxoacyl-[acyl-carrier-protein] synthase II: KBP30_21280.
* Acetoacetyl-[acp] => (3R)-3-Hydroxybutanoyl-[acyl-carrier protein]. (3R)-3-Hydroxybutanoyl-[acyl-carrier protein] + NADP+ <=> Acetoacetyl-[acp] + NADPH + H+ (R04533, EC 1.1.1.100). Catalysed by 3-oxoacyl-[acyl-carrier protein] reductase: fabG (KBP30_31020), fabG (KBP30_33685).
* Butyryl-[acp] + Malonyl-[acyl-carrier protein] => 3-Oxohexanoyl-[acp]. Butyryl-[acp] + Malonyl-[acyl-carrier protein] <=> 3-Oxohexanoyl-[acp] + CO2 + Acyl-carrier protein (R04952, EC 2.3.1.179). Catalysed by 3-oxoacyl-[acyl-carrier-protein] synthase II: KBP30_21280.
* 3-Oxohexanoyl-[acp] => (3R)-3-Hydroxyhexanoyl-[acyl-carrier protein]. (3R)-3-Hydroxyhexanoyl-[acyl-carrier protein] + NADP+ <=> 3-Oxohexanoyl-[acp] + NADPH + H+ (R04953, EC 1.1.1.100). Catalysed by 3-oxoacyl-[acyl-carrier protein] reductase: fabG.
* Hexanoyl-[acp] + Malonyl-[acyl-carrier protein] => 3-Oxooctanoyl-[acp]. Hexanoyl-[acp] + Malonyl-[acyl-carrier protein] <=> 3-Oxooctanoyl-[acp] + CO2 + Acyl-carrier protein (R04957, EC 2.3.1.179). Catalysed by 3-oxoacyl-[acyl-carrier-protein] synthase II: KBP30_21280.
* 3-Oxooctanoyl-[acp] => (3R)-3-Hydroxyoctanoyl-[acyl-carrier protein]. (3R)-3-Hydroxyoctanoyl-[acyl-carrier protein] + NADP+ <=> 3-Oxooctanoyl-[acp] + NADPH + H+ (R04536, EC 1.1.1.100). Catalysed by 3-oxoacyl-[acyl-carrier protein] reductase: fabG.
* Octanoyl-[acp] + Malonyl-[acyl-carrier protein] => 3-Oxodecanoyl-[acp]. Octanoyl-[acp] + Malonyl-[acyl-carrier protein] <=> 3-Oxodecanoyl-[acp] + CO2 + Acyl-carrier protein (R04960, EC 2.3.1.179). Catalysed by 3-oxoacyl-[acyl-carrier-protein] synthase II: KBP30_21280.
* 3-Oxodecanoyl-[acp] => (3R)-3-Hydroxydecanoyl-[acyl-carrier protein]. (3R)-3-Hydroxydecanoyl-[acyl-carrier protein] + NADP+ <=> 3-Oxodecanoyl-[acp] + NADPH (R04534, EC 1.1.1.100). Catalysed by 3-oxoacyl-[acyl-carrier protein] reductase: fabG.
* Decanoyl-[acp] + Malonyl-[acyl-carrier protein] => 3-Oxododecanoyl-[acp]. Decanoyl-[acp] + Malonyl-[acyl-carrier protein] <=> 3-Oxododecanoyl-[acp] + CO2 + Acyl-carrier protein (R04963, EC 2.3.1.179). Catalysed by 3-oxoacyl-[acyl-carrier-protein] synthase II: KBP30_21280.
* 3-Oxododecanoyl-[acp] => (3R)-3-Hydroxydodecanoyl-[acyl-carrier protein]. (3R)-3-Hydroxydodecanoyl-[acyl-carrier protein] + NADP+ <=> 3-Oxododecanoyl-[acp] + NADPH + H+ (R04964, EC 1.1.1.100). Catalysed by 3-oxoacyl-[acyl-carrier protein] reductase: fabG.
* Dodecanoyl-[acyl-carrier protein] + Malonyl-[acyl-carrier protein] => 3-Oxotetradecanoyl-[acp]. Dodecanoyl-[acyl-carrier protein] + Malonyl-[acyl-carrier protein] <=> 3-Oxotetradecanoyl-[acp] + CO2 + Acyl-carrier protein (R04726, EC 2.3.1.179). Catalysed by 3-oxoacyl-[acyl-carrier-protein] synthase II: KBP30_21280.
* 3-Oxotetradecanoyl-[acp] => (3R)-3-Hydroxytetradecanoyl-[acyl-carrier protein]. (3R)-3-Hydroxytetradecanoyl-[acyl-carrier protein] + NADP+ <=> 3-Oxotetradecanoyl-[acp] + NADPH + H+ (R04566, EC 1.1.1.100). Catalysed by 3-oxoacyl-[acyl-carrier protein] reductase: fabG.
* Tetradecanoyl-[acp] + Malonyl-[acyl-carrier protein] => 3-Oxohexadecanoyl-[acp]. Tetradecanoyl-[acp] + Malonyl-[acyl-carrier protein] <=> 3-Oxohexadecanoyl-[acp] + CO2 + Acyl-carrier protein (R04968, EC 2.3.1.179). Catalysed by 3-oxoacyl-[acyl-carrier-protein] synthase II: KBP30_21280.
* 3-Oxohexadecanoyl-[acp] => (3R)-3-Hydroxypalmitoyl-[acyl-carrier protein]. (3R)-3-Hydroxypalmitoyl-[acyl-carrier protein] + NADP+ <=> 3-Oxohexadecanoyl-[acp] + NADPH + H+ (R04543, EC 1.1.1.100). Catalysed by 3-oxoacyl-[acyl-carrier protein] reductase: fabG.
* (6Z,9Z,12Z,15Z,18Z,21Z)-Tetracosahexaenoyl-CoA => (2E,6Z,9Z,12Z,15Z,18Z,21Z)-Tetracosaheptaenoyl-CoA. (6Z,9Z,12Z,15Z,18Z,21Z)-Tetracosahexaenoyl-CoA + Oxygen <=> (2E,6Z,9Z,12Z,15Z,18Z,21Z)-Tetracosaheptaenoyl-CoA + Hydrogen peroxide (R07934, EC 1.3.3.6). Catalysed by acyl-CoA oxidase: KBP30_00300, KBP30_41305.
* (6Z,9Z,12Z,15Z,18Z)-Tetracosapentaenoyl-CoA => (2E,6Z,9Z,12Z,15Z,18Z)-Tetracosahexaenoyl-CoA. (6Z,9Z,12Z,15Z,18Z)-Tetracosapentaenoyl-CoA + Oxygen <=> (2E,6Z,9Z,12Z,15Z,18Z)-Tetracosahexaenoyl-CoA + Hydrogen peroxide (R07950, EC 1.3.3.6). Catalysed by acyl-CoA oxidase: KBP30_00300, KBP30_41305.
* Acetyl-CoA => Malonyl-CoA. ATP + Acetyl-CoA + HCO3- <=> ADP + Orthophosphate + Malonyl-CoA (R00742, EC 6.4.1.2). Catalysed by acetyl-CoA/propionyl-CoA/long-chain acyl-CoA carboxylase, biotin carboxylase, biotin carboxyl carrier protein: KBP30_16430, KBP30_30385.
* Hexadecanoic acid => Palmitoyl-CoA. ATP + Hexadecanoic acid + CoA <=> AMP + Palmitoyl-CoA + Diphosphate (R01280, EC 6.2.1.3). Catalysed by long-chain-fatty-acid---CoA ligase: KBP30_37470.
* Hexadecanoyl-[acp] => 3-Oxostearoyl-[acp]. Hexadecanoyl-[acp] + Malonyl-[acyl-carrier protein] <=> 3-Oxostearoyl-[acp] + Acyl-carrier protein + CO2 (R07762, EC 2.3.1.179). Catalysed by 3-oxoacyl-[acyl-carrier-protein] synthase II: KBP30_21280.
* 3-Oxostearoyl-[acp] => (3R)-3-Hydroxyoctadecanoyl-[acyl-carrier protein]. 3-Oxostearoyl-[acp] + NADPH + H+ <=> (3R)-3-Hydroxyoctadecanoyl-[acyl-carrier protein] + NADP+ (R07763, EC 1.1.1.100). Catalysed by 3-oxoacyl-[acyl-carrier protein] reductase: fabG.

Modules complete in this genome:
* beta-Oxidation, acyl-CoA synthesis (M00086)
* beta-Oxidation (M00087)
